Cardiolipin Biosynthesis CL(14:1(11Z)/16:0/20:1(11Z)/20:1(11Z)) (SMP0009191, PW010049)

Organism: Saccharomyces cerevisiae
Category: Metabolic

Description:
The biosynthesis of cardiolipin (CL) begins in the endoplasmic reticulum. Glycerone phosphate interacts with an NADPH resulting in the release of NADP and glycerol 3-phosphate. Glycerol 3-phosphate reacts with glycerol-3-phosphate O-acyltransferase resulting in the release of 1-acyl-sn-glycerol 3-phosphate (lysophosphatidic acid or LysoPA). The resulting compound reacts with an acyl-CoA via lysophosphatidate acyltransferase, resulting in the release of a phosphatidic acid (PA or 1,2-diacyl-sn-glycerol 3-phosphate). Phosphatidic acid is transported to the mitochondrial outer membrane. Once in, it gets transported into the mitochondrial inner membrane. The phosphatidic acid reacts with cytidine triphosphate through a phosphatidate cytidyltransferase resulting in the release of a CDP-diacylglycerol (CDP-DG). The resulting compound reacts with a glycerol 3-phosphate through a CDP-diacylglycerol-glycerol-3-phosphate 3-phosphatidyltransferase resulting in the release of cytidine monophosphate and phosphatidylglycerophosphate (PGP). PGP reacts with phosphatidylglycerophosphatase GEP4 resulting in the release of phosphatidylglycerol (PG). PG reacts with a CDP-DG through a cardiolipin synthase resulting in the release of CL and cytidine monophosphate. Cardiolipin remodelling begins with the removal of an acyl chain to form 1-monolysocardiolipin (1-MLCL) via the lipase Cld1p. This is followed by the enzyme Taz1p transferring an acyl chain from a phospholipid (e.g. phosphatidylcholine) to reform cardiolipin.

Reactions:
1. Hydrogen Ion + Glycerone phosphate + NADPH => NADP + Glycerol 3-phosphate
2. (2E)-Hexadecenoyl-CoA + Glycerol 3-phosphate => Coenzyme A + 1-palmitoylglycerol 3-phosphate; enzyme: Glycerol-3-phosphate O-acyltransferase (GPT2, SCT1)
3. Palmityl-CoA + 1-palmitoylglycerol 3-phosphate => Coenzyme A + PA(14:1(11Z)/16:0); enzyme: oleoyl-CoA: lysophosphatidate acyltransferase (LOA1, ALE1, TGL4, SLC1, TGL5)
4. Transport: PA(14:1(11Z)/16:0) [Mitochondrial Outer Membrane] => PA(14:1(11Z)/16:0) [Inner Membrane]; transporter: Ups1/Mdm35p heterodimer (UPS1, MDM35)
5. Transport: PA(14:1(11Z)/16:0) [Endoplasmic Reticulum] => PA(14:1(11Z)/16:0) [Mitochondrial Outer Membrane]; transporter: ERMES COMPLEX (MMM1, MDM12, MDM10, MDM34)
6. PA(14:1(11Z)/16:0) + Cytidine triphosphate + Hydrogen Ion => CDP-DG(14:1(11Z)/16:0) + Pyrophosphate; enzyme: Phosphatidate cytidylyltransferase (CDS1, TAM41); EC 2.7.7.41
7. CDP-DG(14:1(11Z)/16:0) + Glycerol 3-phosphate => Cytidine monophosphate + PGP(14:1(11Z)/16:0) + Hydrogen Ion; enzyme: CDP-diacylglycerol--glycerol-3-phosphate 3-phosphatidyltransferase (PGS1); EC 2.7.8.5
8. Water + PGP(14:1(11Z)/16:0) => PG(14:1(11Z)/16:0) + Phosphate; enzyme: Phosphatidylglycerophosphatase GEP4, mitochondrial (GEP4); EC 3.1.3.27
9. PG(14:1(11Z)/16:0) + CDP-DG(20:1(11Z)/20:1(11Z)) => Cytidine monophosphate + CL(14:1(11Z)/16:0/20:1(11Z)/20:1(11Z)) + Hydrogen Ion; enzyme: Cardiolipin synthase (CMP-forming) (CRD1); EC 2.7.8.41
10. CL(14:1(11Z)/16:0/20:1(11Z)/20:1(11Z)) => CL(14:1(11Z)/16:0/20:1(11Z)/20:1(11Z)) (the change is not specified)
11. CL(14:1(11Z)/16:0/20:1(11Z)/20:1(11Z)) => 1-MLCL(0:0/16:0/16:0/16:0); enzyme: lipase Cldp1 (CENPK1137D_3078)
12. 1-MLCL(0:0/16:0/16:0/16:0) => 2-MLCL(16:0/16:0/16:0/0:0)
13. 2-MLCL(16:0/16:0/16:0/0:0) => 2-MLCL(16:0/16:0/16:0/0:0) (the change is not specified)
14. 2-MLCL(16:0/16:0/16:0/0:0) => CL(14:1(11Z)/16:0/20:1(11Z)/20:1(11Z)); enzyme: transacylase Taz1p (CENPK1137D_1833)

Proteins:
Glycerol-3-phosphate O-acyltransferase 2 (GPT2, P36148); Glycerol-3-phosphate O-acyltransferase 1 (SCT1, P32784); acyl-CoA:lyso-phospholipid acyltransferase (ALE1, Q08548); Probable 1-acyl-sn-glycerol-3-phosphate acyltransferase (SLC1, P33333); Lipase 4 (TGL4, P36165); Lysophosphatidic acid:oleoyl-CoA acyltransferase 1 (LOA1, Q06508); Lipase 5 (TGL5, Q12043); CDP-diacylglycerol--glycerol-3-phosphate 3-phosphatidyltransferase (PGS1, P25578); Phosphatidate cytidylyltransferase, mitochondrial (TAM41, P53230); Phosphatidylglycerophosphatase GEP4, mitochondrial (GEP4, P38812); Protein UPS1, mitochondrial (UPS1, Q05776); Mitochondrial distribution and morphology protein 34 (MDM34, P53083); Phosphatidate cytidylyltransferase (CDS1, P38221); Mitochondrial distribution and morphology protein 35 (MDM35, O60200); Maintenance of mitochondrial morphology protein 1 (MMM1, P41800); Mitochondrial distribution and morphology protein 10 (MDM10, P18409); Mitochondrial distribution and morphology protein 12 (MDM12, Q92328); Cardiolipin synthase (CMP-forming) (CRD1, Q07560); lipase Cldp1 (CENPK1137D_3078, N1P9W4); transacylase Taz1p (CENPK1137D_1833, N1NWI7)

Metabolites:
(2E)-Hexadecenoyl-CoA; 1-MLCL(0:0/16:0/16:0/16:0); 1-palmitoylglycerol 3-phosphate; 2-MLCL(16:0/16:0/16:0/0:0); CDP-DG(14:1(11Z)/16:0); CDP-DG(20:1(11Z)/20:1(11Z)); CL(14:1(11Z)/16:0/20:1(11Z)/20:1(11Z)); Coenzyme A; Cytidine monophosphate; Cytidine triphosphate; Glycerol 3-phosphate; Glycerone phosphate; Hydrogen Ion; NADP; NADPH; PA(14:1(11Z)/16:0); PG(14:1(11Z)/16:0); PGP(14:1(11Z)/16:0); Palmityl-CoA; Phosphate; Pyrophosphate; Water